One subsystem of P3_H11 (Mvgnu/glyclact), a genome-scale metabolic model of an organism or community that the file does not name: 8 reactions and 5 genes.
The model file names no subsystems; reactions are grouped by the subsystem or pathway that their identifiers have in BiGG, VMH, KEGG or MetaCyc, so a group may be only a fragment of its pathway.

- Aminoacetaldehyde C2H5NO + H2O + Nicotinamide adenine dinucleotide -> Glycine + 2 H+ + Nicotinamide adenine dinucleotide - reduced in the cytosol. Aldehyde dehydrogenase  aminoacetaldehyde  NAD, no gene assigned.
- Cellobiose + H2O -> 2 D-Glucose in the extracellular space. Beta glucosidase  cellobiose (EC 3.2.1.21, 3.2.1.74), encoded by FBBCLEJG_00243 or FBBCLEJG_01843.
- H2O + Alpha Methyl D glucoside -> D-Glucose + Methanol in the extracellular space. Beta glucosidase  methyl alpha D glucoside (EC 3.2.1.21), encoded by FBBCLEJG_01843.
- H2O + Beta Methylglucoside -> D-Glucose + Methanol in the extracellular space. Beta glucosidase (EC 3.2.1.21), encoded by FBBCLEJG_01843.
- ATP + D Gluconate <-> 6-Phospho-D-gluconate + ADP + H+ in the cytosol. Gluconokinase (EC 2.7.1.12), encoded by FBBCLEJG_01978.
- 2-Inosose + ATP -> ADP + Dihydroxyacetone phosphate + 2 H+ + Malonate semialdehyde in the cytosol. Inositol catabolic reactions  lumped, no gene assigned.
- Beta D glucose 6 phosphate <-> Beta D Glucose 1 phosphate in the cytosol. B phosphoglucomutase (EC 5.4.2.6), encoded by FBBCLEJG_00505.
- H2O + Salicin 6-phosphate -> 2 Hydroxymethyl phenol + D-Glucose 6-phosphate in the cytosol. Salicin 6 phosphate glucohydrolase (EC 3.2.1.86), encoded by FBBCLEJG_00491 or FBBCLEJG_01843.

Genes: FBBCLEJG_00243, FBBCLEJG_01843, FBBCLEJG_01978, FBBCLEJG_00505, FBBCLEJG_00491

Subsystem: Carbohydrates and related molecules